# Phenylalanine, tyrosine and tryptophan biosynthesis - Novosphingobium sp. BL-52-GroH
KEGG pathway novb00400
Organism: Novosphingobium sp. BL-52-GroH (Prokaryotes > Bacteria > Alphaproteobacteria > Novosphingobium)
The steps and any description are KEGG's general ones. This genome's genes are matched to them by orthology.
Only part of this genome's gene assignments is listed here.
Class: Metabolism > Amino acid metabolism

Shikimate pathway, phosphoenolpyruvate + erythrose-4P => chorismate (module M00022, complete in this genome):
1) Phosphoenolpyruvate + D-Erythrose 4-phosphate => 2-Dehydro-3-deoxy-D-arabino-heptonate 7-phosphate. Phosphoenolpyruvate + D-Erythrose 4-phosphate + H2O <=> 2-Dehydro-3-deoxy-D-arabino-heptonate 7-phosphate + Orthophosphate (R01826, EC 2.5.1.54). Catalysed by 3-deoxy-7-phosphoheptulonate synthase: ACFFDA_28750.
2) 2-Dehydro-3-deoxy-D-arabino-heptonate 7-phosphate => 3-Dehydroquinate. 2-Dehydro-3-deoxy-D-arabino-heptonate 7-phosphate <=> 3-Dehydroquinate + Orthophosphate (R03083, EC 4.2.3.4). Catalysed by 3-dehydroquinate synthase: aroB (ACFFDA_15930).
3) 3-Dehydroquinate <=> 3-Dehydroshikimate. 3-Dehydroquinate <=> 3-Dehydroshikimate + H2O (R03084, EC 4.2.1.10). Catalysed by 3-dehydroquinate dehydratase I: aroD (ACFFDA_07525); 3-dehydroquinate dehydratase II: aroQ (ACFFDA_16080).
4) 3-Dehydroshikimate <=> Shikimate. Reaction R02413.
5) Shikimate => Shikimate 3-phosphate. Reaction R02412.
6) Shikimate 3-phosphate <=> 5-O-(1-Carboxyvinyl)-3-phosphoshikimate. Phosphoenolpyruvate + Shikimate 3-phosphate <=> Orthophosphate + 5-O-(1-Carboxyvinyl)-3-phosphoshikimate (R03460, EC 2.5.1.19). Catalysed by 3-phosphoshikimate 1-carboxyvinyltransferase: aroA (ACFFDA_17075).
7) 5-O-(1-Carboxyvinyl)-3-phosphoshikimate => Chorismate. 5-O-(1-Carboxyvinyl)-3-phosphoshikimate <=> Chorismate + Orthophosphate (R01714, EC 4.2.3.5). Catalysed by chorismate synthase: aroC (ACFFDA_25200).

Tryptophan biosynthesis, chorismate => tryptophan (module M00023, complete in this genome):
1) Chorismate => Anthranilate. Chorismate + Ammonia <=> Anthranilate + Pyruvate + H2O (R00985, EC 4.1.3.27). Catalysed by anthranilate synthase component II: ACFFDA_14315. Alternatively: Chorismate + L-Glutamine <=> Anthranilate + Pyruvate + L-Glutamate (R00986, EC 4.1.3.27). Catalysed by anthranilate synthase component II: ACFFDA_14315.
2) Anthranilate <=> N-(5-Phospho-D-ribosyl)anthranilate. Reaction R01073.
3) N-(5-Phospho-D-ribosyl)anthranilate <=> 1-(2-Carboxyphenylamino)-1-deoxy-D-ribulose 5-phosphate. Reaction R03509.
4) 1-(2-Carboxyphenylamino)-1-deoxy-D-ribulose 5-phosphate <=> Indoleglycerol phosphate. Reaction R03508.
5) Indoleglycerol phosphate <=> L-Tryptophan. L-Serine + Indoleglycerol phosphate <=> L-Tryptophan + D-Glyceraldehyde 3-phosphate + H2O (R02722, EC 4.2.1.20). Catalysed by tryptophan synthase alpha chain: trpA (ACFFDA_17210).

Further reactions:
- Phenylpyruvate <=> L-Phenylalanine. L-Phenylalanine + 2-Oxoglutarate <=> Phenylpyruvate + L-Glutamate (R00694, EC 2.6.1.1). Catalysed by aspartate aminotransferase: ACFFDA_03410, ACFFDA_23960.
- 3-(4-Hydroxyphenyl)pyruvate <=> L-Tyrosine. L-Tyrosine + 2-Oxoglutarate <=> 3-(4-Hydroxyphenyl)pyruvate + L-Glutamate (R00734, EC 2.6.1.1). Catalysed by aspartate aminotransferase: ACFFDA_03410, ACFFDA_23960.
- Indoleglycerol phosphate <=> Indole. Indoleglycerol phosphate <=> Indole + D-Glyceraldehyde 3-phosphate (R02340, EC 4.2.1.20). Catalysed by tryptophan synthase alpha chain: trpA.
- Indole => L-Tryptophan. L-Serine + Indole <=> L-Tryptophan + H2O (R00674, EC 4.2.1.20). Catalysed by tryptophan synthase alpha chain: trpA.
- L-Phenylalanine => L-Tyrosine. Tetrahydrobiopterin + L-Phenylalanine + Oxygen <=> Dihydrobiopterin + L-Tyrosine + H2O (R01795, EC 1.14.16.1). Catalysed by phenylalanine-4-hydroxylase: phhA (ACFFDA_26515).

Modules complete in this genome:
- Shikimate pathway, phosphoenolpyruvate + erythrose-4P => chorismate (M00022)
- Tryptophan biosynthesis, chorismate => tryptophan (M00023)
